AGORA2 Escherichia coli KTE41: Lipopolysaccharide biosynthesis
Organism: Escherichia coli KTE41
30 reactions and 22 genes.

1. 3-deoxy-D-manno-octulosonic-acid 8-phosphate synthease, reversible, EC 2.5.1.55
   D-Arabinose 5-phosphate + H2O + Phosphoenolpyruvate <=> 3-Deoxy-D-manno-octulosonate 8-phosphate + phosphate  (cytosol)
   Genes: WGC_RS14405
   MetaNetX MNXR3176

2. 3-deoxy-manno-octulosonate-8-phosphatase, EC 3.1.3.45
   H2O + 3-Deoxy-D-manno-octulosonate 8-phosphate => 3-Deoxy-D-manno-2-octulosonate + phosphate  (cytosol)
   Genes: WGC_RS04525
   MetaNetX MNXR3175

3. 3-deoxy-manno-octulosonate cytidylyltransferase, EC 2.7.7.38
   CTP + 3-Deoxy-D-manno-2-octulosonate => CMP-3-deoxy-D-manno-octulosonate + Diphosphate  (cytosol)
   Genes: WGC_RS15755
   MetaNetX MNXR69298

4. 3-deoxy-D-manno-octulosonic acid transferase, EC 2.4.99.13
   CMP-3-deoxy-D-manno-octulosonate + KDO-lipid IV(A) <=> CMP + H+ + KDO(2)-lipid IV(A)  (cytosol)
   MetaNetX MNXR3620

5. Endotoxin Synthesis (lauroyl transferase), EC 2.3.1.-
   Dodecanoyl-ACP (n-C12:0ACP) + KDO(2)-lipid IV(A) => acyl carrier protein + KDO(2)-lipid IV(A) with laurate  (cytosol)
   Genes: WGC_RS08455 or WGC_RS15095 or WGC_RS10980
   MetaNetX MNXR37169

6. Endotoxin Synthesis (myristoyl transferase), EC 2.3.1.-
   KDO(2)-lipid IV(A) with laurate + Myristoyl-ACP (n-C14:0ACP) => acyl carrier protein + KDO(2)-lipid (A)  (cytosol)
   MetaNetX MNXR26675

7. heptosyltransferase I (LPS core synthesis), EC 2.4.1.-
   ADP-L-glycero-D-manno-heptose + KDO(2)-lipid (A) => ADP + H+ + heptosyl-kdo2-lipidA  (cytosol)
   Genes: WGC_RS01935
   MetaNetX MNXR2941

8. heptosyltransferase II (LPS core synthesis), EC 2.4.1.-
   ADP-L-glycero-D-manno-heptose + heptosyl-kdo2-lipidA => ADP + H+ + heptosyl-heptosyl-kdo2-lipidA  (cytosol)
   Genes: WGC_RS01930
   MetaNetX MNXR2942

9. LPS heptose kinase I (LPS core synthesis), EC 2.7.1.166
   ATP + heptosyl-heptosyl-kdo2-lipidA => ADP + H+ + phospho-heptosyl-heptosyl-kdo2-lipidA  (cytosol)
   Genes: WGC_RS01970
   MetaNetX MNXR69227

10. heptosyltransferase III (LPS core synthesis), EC 2.4.1.-
   ADP-L-glycero-D-manno-heptose + phospho-heptosyl-heptosyl-kdo2-lipidA => ADP + H+ + heptosyl-phospho-heptosyl-heptosyl-kdo2-lipidA  (cytosol)
   Genes: WGC_RS01980
   MetaNetX MNXR83108

11. LPS heptose kinase II (LPS core synthesis), EC 2.7.1.167
   ATP + heptosyl-phospho-heptosyl-heptosyl-kdo2-lipidA => ADP + H+ + phospho-heptosyl-phospho-heptosyl-heptosyl-kdo2-lipidA  (cytosol)
   Genes: WGC_RS01955
   MetaNetX MNXR69228

12. 3-deoxy-D-manno-octulosonic acid transferase III (LPS core biosynthesis), EC 2.4.99.12
   CMP-3-deoxy-D-manno-octulosonate + phospho-heptosyl-phospho-heptosyl-heptosyl-kdo2-lipidA => CMP + H+ + kdo-phospho-heptosyl-phospho-heptosyl-heptosyl-kdo2-lipidA  (cytosol)
   MetaNetX MNXR69478

13. rhamnosyltransferase I (LPS core biosynthesis), EC 2.4.1.-
   dTDP-L-rhamnose + kdo-phospho-heptosyl-phospho-heptosyl-heptosyl-kdo2-lipidA => dTDP + H+ + inner core oligosaccharide lipid A (E coli)  (cytosol)
   MetaNetX MNXR94267

14. glucosyltransferase I (LPS core synthesis), EC 2.4.1.-
   inner core oligosaccharide lipid A (E coli) + UDPglucose => glucosyl-inner core oligosaccharide lipid A + H+ + UDP  (cytosol)
   Genes: WGC_RS01975
   MetaNetX MNXR94192

15. galactosyltransferase I (LPS core synthesis), EC 2.4.1.-
   glucosyl-inner core oligosaccharide lipid A + UDPglucose => galactosyl-glucosyl-inner core oligosaccharide lipid A + H+ + UDP  (cytosol)
   MetaNetX MNXR69104

16. glucosyltransferase II (LPS core synthesis), EC 2.4.1.-
   galactosyl-glucosyl-inner core oligosaccharide lipid A + UDPglucose => glucosyl-galactosyl-glucosyl-inner core oligosaccharide lipid A + H+ + UDP  (cytosol)
   MetaNetX MNXR69158

17. glucosyltransferase III (LPS core synthesis), EC 2.4.1.-
   glucosyl-galactosyl-glucosyl-inner core oligosaccharide lipid A + UDPglucose => glucosyl-glucosyl-galactosyl-glucosyl-inner core oligosaccharide lipid A + H+ + UDP  (cytosol)
   Genes: WGC_RS01950
   MetaNetX MNXR69159

18. heptosyltransferase IV (LPS core synthesis), EC 2.4.1.56
   ADP-L-glycero-D-manno-heptose + glucosyl-glucosyl-galactosyl-glucosyl-inner core oligosaccharide lipid A => ADP + core oligosaccharide lipid A + H+  (cytosol)
   MetaNetX MNXR83109

19. 3-deoxy-D-manno-octulosonic acid transferase, EC 2.4.99.12
   CMP-3-deoxy-D-manno-octulosonate + 2,3,23-Tetrakis(beta-hydroxymyristoyl)-D-glucosaminyl-1,6-beta-D-glucosamine 1,4-bisphosphate => CMP + H+ + KDO-lipid IV(A)  (cytosol)
   MetaNetX MNXR3619

20. sedoheptulose 7-phosphate isomerase (reversible), EC 5.3.1.-
   Sedoheptulose 7-phosphate <=> D-Glycero-D-manno-heptose 7-phosphate  (cytosol)
   MetaNetX MNXR19002

21. D-glycero-D-manno-heptose 7-phosphate kinase, EC 2.7.1.167, 2.7.7.70
   ATP + D-Glycero-D-manno-heptose 7-phosphate => ADP + D-Glycero-D-manno-heptose 1,7-bisphosphate + H+  (cytosol)
   MetaNetX MNXR58824

22. D-glycero-D-manno-heptose 1,7-bisphosphate phosphatase, EC 3.1.3.82, 3.1.3.83
   D-Glycero-D-manno-heptose 1,7-bisphosphate + H2O => D-Glycero-D-manno-heptose 1-phosphate + phosphate  (cytosol)
   Genes: WGC_RS19845
   MetaNetX MNXR2786

23. D-glycero-D-manno-hepose 1-phosphate adenyltransferase, EC 2.7.1.167, 2.7.7.70
   ATP + D-Glycero-D-manno-heptose 1-phosphate + H+ => ADP-D-glycero-D-manno-heptose + Diphosphate  (cytosol)
   MetaNetX MNXR74523

24. ADP-D-glycero-D-manno-heptose epimerase, EC 5.1.3.20
   ADP-D-glycero-D-manno-heptose => ADP-L-glycero-D-manno-heptose  (cytosol)
   Genes: WGC_RS01925
   MetaNetX MNXR74422

25. dTDP-4-dehydrorhamnose reductase, reversible, EC 1.1.1.133
   dTDP-4-dehydro-6-deoxy-L-mannose(2-) + H+ + NADPH <=> dTDP-L-rhamnose + NADP+  (cytosol)
   Genes: WGC_RS10040 or WGC_RS19645
   MetaNetX MNXR69950

26. UDP-3-O-acetylglucosamine deacetylase, EC 3.5.1.108
   H2O + UDP-3-O-(3-hydroxytetradecanoyl)-N-acetylglucosamine => Acetate + UDP-3-O-(3-hydroxytetradecanoyl)-D-glucosamine  (cytosol)
   Genes: WGC_RS20430
   MetaNetX MNXR56025

27. UDP-3-O-(3-hydroxymyristoyl)glucosamine acyltransferase, EC 2.3.1.191
   (R)-3-Hydroxytetradecanoyl-[acyl-carrier protein] + UDP-3-O-(3-hydroxytetradecanoyl)-D-glucosamine => acyl carrier protein + H+ + UDP-2,3-bis(3-hydroxytetradecanoyl)glucosamine  (cytosol)
   Genes: WGC_RS19955
   MetaNetX MNXR38093

28. Lipid A disaccaride synthase, EC 2.4.1.182
   2,3-Bis(3-hydroxytetradecanoyl)-beta-D-glucosaminyl 1-phosphate + UDP-2,3-bis(3-hydroxytetradecanoyl)glucosamine => H+ + Lipid A Disaccharide + UDP  (cytosol)
   Genes: WGC_RS19940
   MetaNetX MNXR55674

29. Tetraacyldisaccharide 4kinase, EC 2.7.1.130
   ATP + Lipid A Disaccharide => ADP + H+ + 2,3,23-Tetrakis(beta-hydroxymyristoyl)-D-glucosaminyl-1,6-beta-D-glucosamine 1,4-bisphosphate  (cytosol)
   Genes: WGC_RS15770
   MetaNetX MNXR5010

30. UDP-sugar hydrolase, EC 3.6.1.45
   H2O + UDP-2,3-bis(3-hydroxytetradecanoyl)glucosamine => 2 H+ + 2,3-Bis(3-hydroxytetradecanoyl)-beta-D-glucosaminyl 1-phosphate + UMP  (cytosol)
   Genes: WGC_RS17665
   MetaNetX MNXR5314

Genes: WGC_RS01925, WGC_RS08455, WGC_RS15095, WGC_RS10980, WGC_RS01975, WGC_RS01950, WGC_RS19845, WGC_RS01970, WGC_RS01955, WGC_RS01935, WGC_RS01930, WGC_RS01980, WGC_RS15755, WGC_RS04525, WGC_RS14405, WGC_RS19940, WGC_RS10040, WGC_RS19645, WGC_RS15770, WGC_RS19955, WGC_RS20430, WGC_RS17665